One subsystem of AGORA2 Streptococcus agalactiae GB00914, a genome-scale metabolic model of Streptococcus agalactiae GB00914, version 2.01: 7 reactions and 1 gene.

reaction | equation | compartment | EC | gene rule | PMID
Ferrochelatase, Cytosol | Fe2+ + Protoporphyrin → 2 proton + Protoheme | cytosol | - | - | -
glutamate-1-semialdehyde aminotransferase | L-Glutamate 1-semialdehyde ⇌ 5-Amino-4-oxopentanoate | cytosol | 5.4.3.8 | - | -
Porphobilinogen Synthase | 2 5-Amino-4-oxopentanoate → 2 Water + proton + Porphobilinogen | cytosol | 4.2.1.24 | - | -
Hydroxymethylbilane Synthase | Water + 4 Porphobilinogen → Hydroxymethylbilane + 4 Ammonium | cytosol | 2.5.1.61, 4.3.1.8 | - | -
Uroporphyrinogen-Iii Synthase | Hydroxymethylbilane → Water + Uroporphyrinogen III | cytosol | 4.2.1.75 | - | -
Uroporphyrinogen Decarboxylase (Uroporphyrinogen Iii) | 4 proton + Uroporphyrinogen III → 4 Carbon dioxide + Coproporphyrinogen III | cytosol | 4.1.1.37 | - | -
Coproporphyrinogen Oxidase (O2 Required) | Coproporphyrinogen III + 2 proton + O2 → 2 Carbon dioxide + 2 Water + Protoporphyrinogen IX | cytosol | 1.3.3.3 | SAG0357_RS115930 | -

Subsystem: Heme synthesis